Pyruvate metabolism - Legionella pneumophila subsp. pneumophila Thunder Bay
KEGG pathway lpm00620
Organism: Legionella pneumophila subsp. pneumophila Thunder Bay (Prokaryotes > Bacteria > other Gammaproteobacteria > Legionella)
Genes are placed on KEGG's reference pathway by orthology. The organism may not use every step.
Class: Metabolism > Carbohydrate metabolism

Pyruvate oxidation, pyruvate => acetyl-CoA (module M00307, complete in this genome)
1. Pyruvate + Thiamin diphosphate => 2-(alpha-Hydroxyethyl)thiamine diphosphate. Pyruvate + Thiamin diphosphate <=> 2-(alpha-Hydroxyethyl)thiamine diphosphate + CO2 (R00014, EC 1.2.4.1). Catalysed by pyruvate dehydrogenase E1 component: aceE (LP6_1483).
2. 2-(alpha-Hydroxyethyl)thiamine diphosphate + Enzyme N6-(lipoyl)lysine <=> [Dihydrolipoyllysine-residue acetyltransferase] S-acetyldihydrolipoyllysine + Thiamin diphosphate (R03270, EC 1.2.4.1). Catalysed by pyruvate dehydrogenase E1 component: aceE.
3. [Dihydrolipoyllysine-residue acetyltransferase] S-acetyldihydrolipoyllysine <=> Acetyl-CoA + Enzyme N6-(dihydrolipoyl)lysine. Acetyl-CoA + Enzyme N6-(dihydrolipoyl)lysine <=> CoA + [Dihydrolipoyllysine-residue acetyltransferase] S-acetyldihydrolipoyllysine (R02569, EC 2.3.1.12). Catalysed by pyruvate dehydrogenase E2 component (dihydrolipoyllysine-residue acetyltransferase): aceF (LP6_1482).
- Alternative to steps 1-3: Pyruvate => Acetyl-CoA. Pyruvate + CoA + NAD+ <=> Acetyl-CoA + CO2 + NADH + H+ (R00209, EC 1.2.1.104). Catalysed by pyruvate dehydrogenase E1 component: aceE; dihydrolipoyl dehydrogenase: lpdA (LP6_1481); pyruvate dehydrogenase E2 component (dihydrolipoyllysine-residue acetyltransferase): aceF. Alternatively: 2 Reduced ferredoxin + Acetyl-CoA + CO2 + 2 H+ <=> 2 Oxidized ferredoxin + Pyruvate + CoA (R01196, EC 1.2.7.11). Catalysed by 2-oxoglutarate/2-oxoacid ferredoxin oxidoreductase subunit alpha: LP6_0935; 2-oxoglutarate/2-oxoacid ferredoxin oxidoreductase subunit beta: korB (LP6_0936).
4. Enzyme N6-(dihydrolipoyl)lysine <=> Enzyme N6-(lipoyl)lysine. Enzyme N6-(dihydrolipoyl)lysine + NAD+ <=> Enzyme N6-(lipoyl)lysine + NADH + H+ (R07618, EC 1.8.1.4). Catalysed by dihydrolipoyl dehydrogenase: lpdA.

Phosphate acetyltransferase-acetate kinase pathway, acetyl-CoA => acetate (module M00579, complete in this genome)
1. Acetyl-CoA <=> Acetyl phosphate. Acetyl-CoA + Orthophosphate <=> CoA + Acetyl phosphate (R00230, EC 2.3.1.8). Catalysed by phosphate acetyltransferase: pta (LP6_2290).
2. Acetyl phosphate <=> Acetate. ATP + Acetate <=> ADP + Acetyl phosphate (R00315, EC 2.7.2.1). Catalysed by acetate kinase: ackA2 (LP6_2291).

CAM (Crassulacean acid metabolism), dark (module M00168, complete in this genome)
1. Phosphoenolpyruvate + CO2 => Oxaloacetate. Orthophosphate + Oxaloacetate <=> H2O + Phosphoenolpyruvate + CO2 (R00345, EC 4.1.1.31). Catalysed by phosphoenolpyruvate carboxylase: capP (LP6_1585).
2. Oxaloacetate <=> (S)-Malate. (S)-Malate + NAD+ <=> Oxaloacetate + NADH + H+ (R00342, EC 1.1.1.37). Catalysed by malate dehydrogenase: mdh (LP6_2381).

Further reactions
- (S)-Malate <=> Pyruvate + CO2. (S)-Malate + NADP+ <=> Pyruvate + CO2 + NADPH + H+ (R00216, EC 1.1.1.40). Catalysed by malate dehydrogenase (oxaloacetate-decarboxylating)(NADP+): sfcA (LP6_0634).
- Pyruvate <=> Phosphoenolpyruvate. ATP + Pyruvate + H2O <=> AMP + Phosphoenolpyruvate + Orthophosphate (R00199, EC 2.7.9.2). Catalysed by pyruvate, water dikinase: LP6_2197.
- Phosphoenolpyruvate => Pyruvate. ATP + Pyruvate <=> ADP + Phosphoenolpyruvate (R00200, EC 2.7.1.40). Catalysed by pyruvate kinase: pykA (LP6_0141).
- Acetyl phosphate => Acetate. Acetyl phosphate + H2O <=> Acetate + Orthophosphate (R00317, EC 3.6.1.7). Catalysed by acylphosphatase: acyP (LP6_1865).
- Acetate <=> Acetyl adenylate. ATP + Acetate <=> Diphosphate + Acetyl adenylate (R00316, EC 6.2.1.1). Catalysed by acetyl-CoA synthetase: acsA (LP6_0131).
- Acetyl adenylate <=> Acetyl-CoA. Acetyl adenylate + CoA <=> AMP + Acetyl-CoA (R00236, EC 6.2.1.1). Catalysed by acetyl-CoA synthetase: acsA.
- Acetyl-CoA => Acetoacetyl-CoA. 2 Acetyl-CoA <=> CoA + Acetoacetyl-CoA (R00238, EC 2.3.1.9). Catalysed by acetyl-CoA C-acetyltransferase: fadA3 (LP6_1576), atoB (LP6_1803).
- (S)-Malate <=> Pyruvate. (S)-Malate + NAD+ <=> Pyruvate + CO2 + NADH + H+ (R00214, EC 1.1.1.38). Catalysed by malate dehydrogenase (oxaloacetate-decarboxylating): sfcA1 (LP6_1263), maeA (LP6_3010).
- Pyruvate => Oxaloacetate. ATP + Pyruvate + HCO3- <=> ADP + Orthophosphate + Oxaloacetate (R00344, EC 6.4.1.1). Catalysed by pyruvate carboxylase subunit A: LP6_2696; pyruvate carboxylase subunit B: LP6_0457.
- Acetyl-CoA => Malonyl-CoA. ATP + Acetyl-CoA + HCO3- <=> ADP + Orthophosphate + Malonyl-CoA (R00742, EC 6.4.1.2). Catalysed by acetyl-CoA carboxylase, biotin carboxylase subunit: accC (LP6_0454); acetyl-CoA carboxylase carboxyl transferase subunit alpha: accA (LP6_0775); acetyl-CoA carboxylase carboxyl transferase subunit beta: accD (LP6_1322); acetyl-CoA carboxylase biotin carboxyl carrier protein: accB (LP6_0455).
- Phosphoenolpyruvate => Pyruvate. Nucleoside triphosphate + Pyruvate <=> NDP + Phosphoenolpyruvate (R02320, EC 2.7.1.40). Catalysed by pyruvate kinase: pykA.
- (S)-Malate <=> Fumarate. (S)-Malate <=> Fumarate + H2O (R01082, EC 4.2.1.2). Catalysed by fumarate hydratase, class II: fumC (LP6_2972).
- Ethanol <=> Acetaldehyde. Ethanol + NADP+ <=> Acetaldehyde + NADPH + H+ (R00746, EC 1.1.1.2). Catalysed by alcohol dehydrogenase (NADP+): LP6_0593.
- Ethanol <=> Acetaldehyde. Ethanol + NAD+ <=> Acetaldehyde + NADH + H+ (R00754, EC 1.1.1.1). Catalysed by alcohol dehydrogenase, propanol-preferring: LP6_2522.
- (R)-S-Lactoylglutathione => (R)-Lactate. (R)-S-Lactoylglutathione + H2O <=> Glutathione + (R)-Lactate (R01736, EC 3.1.2.6). Catalysed by hydroxyacylglutathione hydrolase: gloB (LP6_1279).
- (R)-S-Lactoylglutathione <=> Methylglyoxal. (R)-S-Lactoylglutathione <=> Glutathione + Methylglyoxal (R02530, EC 4.4.1.5). Catalysed by lactoylglutathione lyase: gloA (LP6_1861).

Modules complete in this genome
- Phosphate acetyltransferase-acetate kinase pathway, acetyl-CoA => acetate (M00579)
- CAM (Crassulacean acid metabolism), dark (M00168)
- Pyruvate oxidation, pyruvate => acetyl-CoA (M00307)
